Parageobacillus thermoglucosidasius NCIMB 11955 genome-scale model (HaijiaoShi/BIM): 00670 - One carbon pool by folate
Organism: Parageobacillus thermoglucosidasius
17 reactions and 12 genes.

- H+ + 5-Formyltetrahydrofolate => Water + 5,10-Methenyltetrahydrofolate in the cytosol. S-Aminomethyldihydrolipoylprotein:(6S)-tetrahydrofolate aminomethyltransferase (ammonia-forming) (EC 2.1.2.10), encoded by G_RTMO00049 [RTMO00049].
- 5,10-Methylenetetrahydrofolate + NADP+ <=> 5,10-Methenyltetrahydrofolate + NADPH in the cytosol. 5,10-methylenetetrahydrofolate:NADP+ oxidoreductase (EC 1.5.1.5), encoded by G_RTMO01996 [RTMO01996].
- Water + 5,10-Methenyltetrahydrofolate <=> 10-Formyltetrahydrofolate + H+ in the cytosol. 5,10-Methenyltetrahydrofolate 5-hydrolase (decyclizing) (EC 3.5.4.9, 1.5.1.15), encoded by G_RTMO01996 [RTMO01996].
- Water + 10-Formyltetrahydrofolate => Formate + H+ + Tetrahydrofolate in the cytosol. 10-Formyltetrahydrofolate amidohydrolase (EC 3.5.1.10), encoded by G_RTMO02325 [RTMO02325].
- ATP + Formate + Tetrahydrofolate => 10-Formyltetrahydrofolate + ADP + Orthophosphate in the cytosol. Formate:tetrahydrofolate ligase (ADP-forming) (EC 6.3.4.3), encoded by G_RTMO02130 [RTMO02130].
- 10-Formyltetrahydrofolate + 5'-Phosphoribosylglycinamide <=> H+ + Tetrahydrofolate + 5'-Phosphoribosyl-N-formylglycinamide in the cytosol. 10-Formyltetrahydrofolate:5-phosphoribosylglycinamide formyltransferase (EC 2.1.2.2), encoded by G_RTMO00387 [RTMO00387].
- L-Serine + Tetrahydrofolate <=> Water + 5,10-Methylenetetrahydrofolate + Glycine in the cytosol. 5,10-Methylenetetrahydrofolate:glycine hydroxymethyltransferase (EC 2.1.2.1), encoded by G_RTMO1234 [RTMO1234].
- 5,10-Methylenetetrahydrofolate + NADPH + H+ => 5-Methyltetrahydrofolate + NADP+ in the cytosol. 5-methyltetrahydrofolate:NADP+ oxidoreductase (EC 1.5.1.20), encoded by G_RTMO02786 [RTMO02786].
- L-Homocysteine + 5-Methyltetrahydrofolate => L-Methionine + Tetrahydrofolate in the cytosol. 5-Methyltetrahydrofolate:L-homocysteine S-methyltransferase (EC 2.1.1.13), encoded by G_RTMO02784 [RTMO02784] or G_RTMO02786 [RTMO02786].
- S8-aminomethyldihydrolipoylprotein + H+ + Tetrahydrofolate => Dihydrolipoylprotein + Ammonium + 5,10-Methylenetetrahydrofolate in the cytosol. S-aminomethyldihydrolipoylprotein:(6S)-tetrahydrofolate aminomethyltransferase (ammonia-forming) (EC 2.1.2.10), encoded by G_RTMO00049 [RTMO00049].
- 5,10-Methylenetetrahydrofolate + dUMP => dTMP + Dihydrofolate in the cytosol. 5,10-Methylenetetrahydrofolate:dUMP C-methyltransferase (EC 2.1.1.45), encoded by G_RTMO02101 [RTMO02101].
- Dihydrofolate + NADPH + H+ => NADP+ + Tetrahydrofolate in the cytosol. 5,6,7,8-tetrahydrofolate:NADP+ oxidoreductase (EC 1.5.1.3), encoded by G_RTMO02100 [RTMO02100].
- 10-Formyltetrahydrofolate + 1-(5'-Phosphoribosyl)-5-amino-4-imidazolecarboxamide <=> Tetrahydrofolate + 1-(5'-Phosphoribosyl)-5-formamido-4-imidazolecarboxamide in the cytosol. 10-Formyltetrahydrofolate:5-phosphoribosyl-5-amino-4-imidazolecarboxamide formyltransferase (EC 2.1.2.3), encoded by G_RTMO00388 [RTMO00388].
- Dihydrofolate + NADP+ <=> Folate + NADPH + H+ in the cytosol. dihydrofolate:NADP+ oxidoreductase (EC 1.5.1.3), encoded by G_RTMO02100 [RTMO02100].
- Folate + 2 NADPH + 2 H+ => 2 NADP+ + Tetrahydrofolate in the cytosol. 5,6,7,8-tetrahydrofolate:NADP+ oxidoreductase (EC 1.5.1.3), encoded by G_RTMO02100 [RTMO02100].
- 5,10-Methylenetetrahydrofolate + NADH + H+ => NAD+ + 5-Methyltetrahydrofolate in the cytosol. 5-methyltetrahydrofolate:NAD+ oxidoreductase (EC 1.5.1.20), encoded by G_RTMO02786 [RTMO02786].
- ATP + 5-Formyltetrahydrofolate => 5,10-Methenyltetrahydrofolate + ADP + Orthophosphate in the cytosol. 5-Formyltetrahydrofolate cyclo-ligase (ADP-forming) (EC 6.3.3.2), encoded by G_RTMO00081 [RTMO00081].

Genes: G_RTMO02100, G_RTMO02130, G_RTMO02325, G_RTMO1234, G_RTMO02784, G_RTMO02786, G_RTMO01996, G_RTMO02101, G_RTMO00049, G_RTMO00081, G_RTMO00387, G_RTMO00388